# De Novo Triacylglycerol Biosynthesis TG(14:0/18:2(9Z,12Z)/20:4(5Z,8Z,11Z,14Z)) (SMP0064114, PW065124)

Organism: Mus musculus
Category: Metabolic

## Description
A triglyceride (TG, triacylglycerol, TAG, or triacylglyceride) is an ester derived from glycerol and three fatty acids. Triglycerides are the main constituents of body fat in humans and other animals, as well as vegetable fat. They are also present in the blood to enable the bidirectional transference of adipose fat and blood glucose from the liver, and are a major component of human skin oils (Wikipedia). De novo biosynthesis of triglycerides is also known as the phosphatidic acid pathway, and it is mainly associated with the liver and adipose tissue. All membrane-localized enzymes are coloured dark green in the image. First, dihydroxyacetone phosphate (or glycerone phosphate) from glycolysis is used by the cytosolic enzyme glycerol-3-phosphate dehydrogenase [NAD(+)] to synthesize sn-glycerol 3-phosphate. Second, the mitochondrial outer membrane enzyme glycerol-3-phosphate acyltransferase esterifies an acyl-group to the sn-1 position of sn-glycerol 3-phosphate to form 1-acyl-sn-glycerol 3-phosphate (lysophosphatidic acid or LPA). The next three steps are localized to the endoplasmic reticulum membrane. The enzyme 1-acyl-sn-glycerol-3-phosphate acyltransferase converts LPA into phosphatidic acid (1,2-diacyl-sn-glycerol 3-phosphate) by esterifying an acyl-group to the sn-2 position of the glycerol backbone. Next, magnesium-dependent phosphatidate phosphatase catalyzes the conversion of phosphatidic acid into diacylglycerol. Last, the enzyme diacylglycerol O-acyltransferase synthesizes triacylglycerol from diacylglycerol and a fatty acyl-CoA.

## Proteins
Diacylglycerol O-acyltransferase 1 (Dgat1, Q9Z2A7); Glycerol-3-phosphate acyltransferase 1, mitochondrial (Gpam, Q61586); Phosphatidate phosphatase LPIN1 (Lpin1, Q91ZP3); 1-acyl-sn-glycerol-3-phosphate acyltransferase beta (Agpat2, Q8K3K7); Glycerol-3-phosphate dehydrogenase [NAD(+)], cytoplasmic (Gpd1, P13707)

## Metabolites
Arachidonyl-CoA; Coenzyme A; DG(14:0/18:2(9Z,12Z)/0:0); Dihydroxyacetone phosphate; Glycerol 3-phosphate; Hydrogen Ion; LPA(14:0/0:0); Linoleoyl-CoA; NAD; NADH; PA(14:0/18:2(9Z,12Z)); Phosphate; TG(14:0/18:2(9Z,12Z)/20:4(5Z,8Z,11Z,14Z)); Tetradecanoyl-CoA; Water

## Reactions
1. NADH + Dihydroxyacetone phosphate + Hydrogen Ion => NAD + Glycerol 3-phosphate; enzyme: Glycerol-3-phosphate dehydrogenase [NAD(+)], cytoplasmic (Gpd1)
2. Tetradecanoyl-CoA + Glycerol 3-phosphate => Coenzyme A + LPA(14:0/0:0); enzyme: Glycerol-3-phosphate acyltransferase 1, mitochondrial (Gpam)
3. Transport: LPA(14:0/0:0) [Mitochondrial Outer Membrane] => LPA(14:0/0:0) [Endoplasmic Reticulum Membrane]
4. Linoleoyl-CoA + LPA(14:0/0:0) => Coenzyme A + PA(14:0/18:2(9Z,12Z)); enzyme: 1-acyl-sn-glycerol-3-phosphate acyltransferase beta (Agpat2)
5. Water + PA(14:0/18:2(9Z,12Z)) => DG(14:0/18:2(9Z,12Z)/0:0) + Phosphate; enzyme: Phosphatidate phosphatase LPIN1 (Lpin1)
6. Arachidonyl-CoA + DG(14:0/18:2(9Z,12Z)/0:0) => Coenzyme A + TG(14:0/18:2(9Z,12Z)/20:4(5Z,8Z,11Z,14Z)); enzyme: Diacylglycerol O-acyltransferase 1 (Dgat1)

## Linked pathways
Glycolysis via Dihydroxyacetone phosphate